Bartonella bacilliformis KC583 (ModelSEED/ProjectNotebooks): Pyrimidine metabolism
Organism: Bartonella bacilliformis KC583
28 reactions and 26 genes.
The model file names no subsystems; reactions are grouped by the subsystem or pathway that their identifiers have in BiGG, VMH, KEGG or MetaCyc, so a group may be only a fragment of its pathway.

reaction | equation | compartment | EC | gene rule | PMID
rxn00714: P1,P4-Bis(5'-nucleosyl)-tetraphosphate nucleotidohydrolase | UppppU + H2O → UTP + UMP | cytosol | 3.6.1.17 | peg_263 | -
rxn00410: UTP:ammonia ligase(ADP-forming) | UTP + NH3 + ATP ⇌ ADP + CTP + 2 H+ + Phosphate | cytosol | 6.3.4.2 | peg_219 | -
rxn00407: CTP aminohydrolase | CTP + H+ + H2O → UTP + NH3 | cytosol | 3.5.4.13 | peg_952 | -
rxn00412: UTP:ammonia ligase(ADP-forming) | UTP + H2O + L-Glutamine + ATP → ADP + CTP + 2 H+ + L-Glutamate + Phosphate | cytosol | 6.3.4.2 | peg_219 | -
rxn00409: ATP:nucleoside-diphosphate phosphatransferase | CDP + ATP ⇌ ADP + CTP | cytosol | 2.7.4.6 | peg_205 | -
rxn00117: ATP:nucleoside-diphosphate phosphatransferase | UDP + ATP ⇌ ADP + UTP | cytosol | 2.7.4.6 | peg_205 | -
rxn00119: ATP:nucleoside-phosphate phosphotransferase | UMP + ATP ⇌ ADP + UDP | cytosol | 2.7.4.14, 2.7.4.22, 2.7.4.4 | peg_268 | -
rxn00707: ITP:cytidine 5'-phosphotransferase | Cytidine + ITP ⇌ IDP + CMP | cytosol | 2.7.1.48 | peg_86 | -
rxn00414: Carbon-dioxide:L-glutamine amido-ligase (ADP-forming, | H2O + H2CO3 + L-Glutamine + 2 ATP → 2 ADP + H+ + Carbamoylphosphate + L-Glutamate + Phosphate | cytosol | 6.3.5.5 | peg_573 and peg_576 | -
rxn01018: Carbamoyl-phosphate:L-aspartate carbamoyltransferase | Carbamoylphosphate + L-Aspartate → 2 H+ + N-Carbamoyl-L-aspartate + Phosphate | cytosol | 2.1.3.2 | peg_849 | -
rxn01465: (S)-Dihydroorotate amidohydrolase | H2O + S-Dihydroorotate ⇌ H+ + N-Carbamoyl-L-aspartate | cytosol | 3.5.2.3 | peg_850 or peg_173 | -
rxn00776: Uracil hydro-lyase (adding D-ribose 5-phosphate) | ribose-5-phosphate + Uracil ⇌ H2O + Pseudouridine 5'-phosphate | cytosol | 3.2.-.-, 4.2.1.70 | peg_43 or peg_103 or peg_752 or peg_346 or peg_963 | -
rxn01360: (S)-Dihydroorotate:oxygen oxidoreductase | O2 + S-Dihydroorotate → Orotate + H2O2 | cytosol | 1.3.3.1, 1.3.98.1 | peg_350 | -
rxn01362: Orotidine-5'-phosphate:pyrophosphate phosphoribosyltransferase | Orotate + PRPP → Orotidylic acid + PPi | cytosol | 2.4.2.10 | peg_162 | -
rxn00710: Orotidine-5'-phosphate carboxy-lyase | H+ + Orotidylic acid → UMP + CO2 | cytosol | 4.1.1.23 | peg_638 | -
rxn00364: ATP:CMP phosphotransferase | CMP + ATP ⇌ CDP + ADP | cytosol | 2.7.4.14, 2.7.4.25 | peg_86 | -
rxn06076: 2'-Deoxycytidine diphosphate:oxidized-thioredoxin 2'-oxidoreductase | CDP + trdrd → trdox + H2O + dCDP | cytosol | 1.17.4.1 | peg_401 and peg_402 and peg_403 | -
rxn01673: ATP:nucleoside-diphosphate phosphatransferase | ATP + dCDP ⇌ ADP + dCTP | cytosol | 2.7.4.6 | peg_205 | -
rxn01672: dCTP aminohydrolase | H+ + H2O + dCTP → dUTP + NH3 | cytosol | 3.5.4.13 | peg_952 | -
rxn01519: dUTP nucleotidohydrolase | H2O + dUTP → PPi + dUMP | cytosol | 3.6.1.19, 3.6.1.23 | peg_1130 | -
rxn01520: 5,10-Methylenetetrahydrofolate:dUMP C-methyltransferase | 5-10-Methylenetetrahydrofolate + dUMP → dTMP + Dihydrofolate | cytosol | 2.1.1.45 | peg_531 | -
rxn01513: ATP:dTMP phosphotransferase | dTMP + ATP ⇌ ADP + dTDP | cytosol | 2.7.4.12, 2.7.4.13, 2.7.4.9 | peg_833 | -
rxn01512: ATP:nucleoside-diphosphate phosphatransferase | dTDP + ATP ⇌ ADP + TTP | cytosol | 2.7.4.6 | peg_205 | -
rxn01517: ATP:dTMP phosphotransferase | ATP + dUMP ⇌ ADP + dUDP | cytosol | 2.7.4.4, 2.7.4.9 | peg_268 | -
rxn01678: ATP:nucleoside-diphosphate phosphatransferase | dUDP + ATP ⇌ ADP + dUTP | cytosol | 2.7.4.6 | peg_205 | -
rxn01219: ATP:CMP phosphotransferase | dCMP + ATP ⇌ ADP + dCDP | cytosol | 2.7.4.14, 2.7.4.25 | peg_86 | -
rxn05289: TRDR | NADPH + H+ + trdox ⇌ trdrd + NADP | cytosol | 1.6.4.5, 1.8.1.9 | peg_580 | -
rxn06075: 2'-Deoxyuridine 5'-diphosphate:oxidized-thioredoxin | trdrd + UDP → trdox + H2O + dUDP | cytosol | 1.17.4.1 | peg_401 and peg_402 and peg_403 | -

Genes: peg_580, peg_638, peg_263, peg_86, peg_531, peg_833, peg_205, peg_268, peg_1130, peg_401, peg_402, peg_403, peg_219, peg_573, peg_576, peg_43, peg_103, peg_752, peg_346, peg_963, peg_952, peg_162, peg_350, peg_849, peg_850, peg_173